Generated by homology with MetaCyc database (JunGeng/Microbiota-D3): reductive acetyl coenzyme A pathway I (homoacetogenic bacteria)
Organism: an organism or community that the file does not name
5 reactions and 6 genes.

reaction | equation | compartment | EC | gene rule | PMID
formate--tetrahydrofolate ligase;formate:tetrahydrofolate ligase;formyltetrahydrofolate synthetase;formate:tetrahydropteroylpolyglutamate ligase;formate-tetrahydrofolate ligase | ATP + formate + H4PteGlun <=> ADP + FORMYL-THF-GLU-N + phosphate | system | 6.3.4.3 | YP_007824854.1 | -
methenyl tetrahydrofolate cyclohydrolase;methenyltetrahydrofolate cyclohydrolase;5,10-methenyltetrahydrofolate 5-hydrolase (decyclizing);5,10-methenyl-tetrahydropteroyl-[gamma-Glu] 5-hydrolase (decyclizing) | 5-10-METHENYL-THF-GLU-N + H2O <=> FORMYL-THF-GLU-N + H+ | system | 3.5.4.9 | YP_007823987.1 or YP_007823988.1 | -
NADP-dependent formate dehydrogenase | formate + NADP+ <=> CO2 + NADPH | system | 1.17.1.10 | YP_007822560.1 or YP_007823779.1 | -
5,10-methylenetetrahydrofolate reductase;methylene tetrahydrofolate reductase | (-)CH2H4folate + NADH + H+ => 5-METHYL-THF-GLU-N + NAD+ | system | 1.5.1.20 | YP_007822523.1 | -
NADP-dependent methylene tetrahydrofolate dehydrogenase;NADP+-dependent methylenetetrahydrofolate dehydrogenase;NADP-dependent methylenetetrahydrofolate dehydrogenase;5,10-methylenetetrahydrofolate:NADP+ oxidoreductase | (-)CH2H4folate + NADP+ <=> 5-10-METHENYL-THF-GLU-N + NADPH | system | 1.5.1.5 | YP_007823987.1 | -